reductive TCA cycle I in an organism or community that the file does not name
Subsystem of C_beijerinckii_791 (DriesClose/Validation-PaRMMoSaHN), a genome-scale metabolic model of an organism or community that the file does not name. It holds 28 reactions and 21 genes.

1. (S)-malate hydro-lyase (fumarate-forming), EC 4.2.1.2
   L-Malate <-> H2O + Fumarate  (cytosol)
   Genes: HFBJIN_12180 or HFBJIN_16740 or HFBJIN_16900

2. fumarate reductase, EC 1.3.5.4
   Fumarate + Menaquinol 8 -> Succinate + Menaquinone 8  (cytosol)
   Genes: HFBJIN_04425 and (HFBJIN_10700 or HFBJIN_10705) and HFBJIN_19330 and HFBJIN_21305

3. Succinate:CoA ligase (ADP-forming), EC 6.2.1.5
   ATP + CoA + Succinate <-> Phosphate + ADP + Succinyl-CoA  (cytosol)
   Genes: (HFBJIN_13680 or HFBJIN_15120 or HFBJIN_19625) and (HFBJIN_15125 or HFBJIN_19620)

4. 2-oxoglutarate synthase, EC 1.2.7.3, 1.2.7.9
   H+ + CO2 + Succinyl-CoA + 2 Reducedferredoxin <-> 2-Oxoglutarate + CoA + 2 Oxidizedferredoxin  (cytosol)
   Genes: HFBJIN_18715 and HFBJIN_20665

5. pyruvate ferredoxin oxidoreductase, EC 1.2.7.1, 1.2.7.2
   H+ + CO2 + Acetyl-CoA + 2 Reducedferredoxin <-> Pyruvate + CoA + 2 Oxidizedferredoxin  (cytosol)
   Genes: HFBJIN_07865

6. Pyruvate:carbon-dioxide ligase (ADP-forming), EC 6.4.1.1
   Pyruvate + ATP + H2CO3 -> Phosphate + H+ + ADP + Oxaloacetate  (cytosol)
   Genes: HFBJIN_25400

7. PDH2, EC 1.2.7.1, 1.2.7.2
   2 H+ + Pyruvate + CoA + FMN -> CO2 + Acetyl-CoA + FMNH2  (cytosol)
   Genes: HFBJIN_07865

8. 2-oxobutanoate:ferredoxin 2-oxidoreductase (CoA-propionylating), EC 1.2.7.1, 1.2.7.2
   CoA + 2-Oxobutyrate + 2 Oxidizedferredoxin -> H+ + CO2 + Propionyl-CoA + 2 Reducedferredoxin  (cytosol)
   Genes: HFBJIN_10270 or HFBJIN_19340

9. fumarate reductase complex (i.e. FRD, involved in anaerobic respiration, repressed in aerobic respiration), EC 1.3.5.1
   Succinate + Ubiquinone-8 -> Fumarate + Ubiquinol-8  (cytosol)
   Genes: HFBJIN_04425

10. fumarate reductase, EC 1.3.5.4
   Fumarate + 2-Demethylmenaquinol 8 -> Succinate + 2-Demethylmenaquinone 8  (cytosol)
   Genes: HFBJIN_04425 and (HFBJIN_10700 or HFBJIN_10705) and HFBJIN_19330 and HFBJIN_21305

11. Succinic dehydrogenase, EC 1.3.5.1
   Succinate + Ubiquinone-6 -> Fumarate + Ubiquinol-6  (cytosol)
   Genes: HFBJIN_04425

12. succinate dehydrogenase (menaquinol 7:0 proton), EC 1.3.5.4
   Fumarate [cytosol] + mql7 [extracellular space] <-> Succinate [cytosol] + Menaquinone 7 [extracellular space]
   Genes: HFBJIN_04425 and (HFBJIN_10700 or HFBJIN_10705) and HFBJIN_19330 and HFBJIN_21305

13. succinate dehydrogenase (methylmenaquinol 7: 0proton), EC 1.3.5.4
   Fumarate [cytosol] + methymenaquinol 7 [extracellular space] -> Succinate [cytosol] + methylmenaquinone 7 [extracellular space]
   Genes: HFBJIN_04425 and (HFBJIN_10700 or HFBJIN_10705) and HFBJIN_19330 and HFBJIN_21305

14. citrate hydroxymutase, EC 4.2.1.3, 4.2.1.4
   Citrate <-> Isocitrate  (cytosol)
   Genes: HFBJIN_00395

15. Isocitrate:NADP+ oxidoreductase (decarboxylating), EC 1.1.1.42
   NADP + Isocitrate -> CO2 + 2-Oxoglutarate + NADPH  (cytosol)
   Genes: HFBJIN_21360

16. Isocitrate:NADP+ oxidoreductase (decarboxylating), EC 1.1.1.42
   NADP + Isocitrate <-> H+ + NADPH + Oxalosuccinate  (cytosol)
   Genes: HFBJIN_21360

17. oxalosuccinate carboxy-lyase (2-oxoglutarate-forming), EC 1.1.1.42
   H+ + Oxalosuccinate -> CO2 + 2-Oxoglutarate  (cytosol)
   Genes: HFBJIN_21360

18. Isocitrate:NADP+ oxidoreductase, EC 1.1.1.42
   NADP + D-threo-Isocitric acid <-> H+ + NADPH + Oxalosuccinate  (cytosol)
   Genes: HFBJIN_21360

19. Isocitrate:NADP+ oxidoreductase, EC 1.1.1.42
   NADP + D-erythro-Isocitric acid <-> H+ + NADPH + Oxalosuccinate  (cytosol)
   Genes: HFBJIN_21360

20. isocitrate hydro-lyase (cis-aconitate-forming), EC 4.2.1.3, 4.2.1.4
   Isocitrate <-> H2O + cis-Aconitate  (cytosol)
   Genes: HFBJIN_00395

21. citrate hydro-lyase (cis-aconitate-forming), EC 4.2.1.3, 4.2.1.4
   Citrate <-> H2O + cis-Aconitate  (cytosol)
   Genes: HFBJIN_00395

22. isocitrate hydro-lyase (cis-aconitate-forming), EC 4.2.1.3, 4.2.1.4
   D-threo-Isocitric acid <-> H2O + cis-Aconitate  (cytosol)
   Genes: HFBJIN_00395

23. isocitrate hydro-lyase (cis-aconitate-forming), EC 4.2.1.3, 4.2.1.4
   D-erythro-Isocitric acid <-> H2O + cis-Aconitate  (cytosol)
   Genes: HFBJIN_00395

24. Itaconate:CoA ligase (ADP-forming), EC 6.2.1.5
   H+ + ATP + CoA + Itaconate <-> Phosphate + ADP + Itaconyl-CoA  (cytosol)
   Genes: (HFBJIN_13680 or HFBJIN_15120 or HFBJIN_19625) and (HFBJIN_15125 or HFBJIN_19620)

25. citrate hydroxymutase, EC 4.2.1.3, 4.2.1.4
   Citrate <-> D-threo-Isocitric acid  (cytosol)
   Genes: HFBJIN_00395

26. Isocitrate:NADP+ oxidoreductase (decarboxylating), EC 1.1.1.42
   NADP + D-threo-Isocitric acid -> CO2 + 2-Oxoglutarate + NADPH  (cytosol)
   Genes: HFBJIN_21360

27. citrate hydroxymutase, EC 4.2.1.3, 4.2.1.4
   Citrate <-> D-erythro-Isocitric acid  (cytosol)
   Genes: HFBJIN_00395

28. Isocitrate:NADP+ oxidoreductase (decarboxylating), EC 1.1.1.42
   NADP + D-erythro-Isocitric acid -> CO2 + 2-Oxoglutarate + NADPH  (cytosol)
   Genes: HFBJIN_21360

Genes: HFBJIN_21360, HFBJIN_25400, HFBJIN_13680, HFBJIN_15120, HFBJIN_19625, HFBJIN_15125, HFBJIN_19620, HFBJIN_12180, HFBJIN_16740, HFBJIN_16900, HFBJIN_00395, HFBJIN_07865, HFBJIN_10270, HFBJIN_19340, HFBJIN_04425, HFBJIN_10700, HFBJIN_10705, HFBJIN_19330, HFBJIN_21305, HFBJIN_18715, HFBJIN_20665